One subsystem of Gut microbiome atlas model msp_1009, a genome-scale metabolic model of Senegalimassilia anaerobia (metagenomic species pangenome msp_1009): 3 reactions.
The model file names no subsystems; reactions are grouped by the subsystem or pathway that their identifiers have in BiGG, VMH, KEGG or MetaCyc, so a group may be only a fragment of its pathway.

reaction | equation | compartment | EC | gene rule | PMID
3'-Phospho-5'-adenylyl sulfate 3'(2')-phosphohydrolase | H2O + 3-phosphoadenylylsulfate => Phosphate + H+ + APS | cytosol | 3.1.3.7 | - | -
Sulfite:oxygen oxidoreductase | H2O + O2 + Sulfite => H2O2 + Sulfate + H+ | cytosol | 1.8.3.1 | - | -
hydrogen-sulfide:NADP+ oxidoreductase | 3 NADPH + 4 H+ + Sulfite => 3 H2O + 3 NADP + H2S | cytosol | 1.8.1.2, 1.8.2.2 | - | -

Subsystem: Sulfur metabolism